# Metabolic pathways - Ruegeria sp. YS9 (part 1 of 6)
KEGG pathway ruy01100
Organism: Ruegeria sp. YS9 (Prokaryotes > Bacteria > Alphaproteobacteria > Ruegeria)
Derived from the reference map by orthology, which does not show that the pathway is active here.
Only part of this genome's gene assignments is listed here.
Class: Pathway map

Fatty acid biosynthesis, elongation (module M00083, complete in this genome):
Step 1: Acetyl-[acyl-carrier protein] + Malonyl-[acyl-carrier protein] <=> Acetoacetyl-[acp]. Acetyl-[acyl-carrier protein] + Malonyl-[acyl-carrier protein] <=> Acetoacetyl-[acp] + CO2 + Acyl-carrier protein (R04355, EC 2.3.1.179, 2.3.1.41). Catalysed by 3-oxoacyl-[acyl-carrier-protein] synthase I: fabB (NOR97_03030); 3-oxoacyl-[acyl-carrier-protein] synthase II: fabF (NOR97_09510).
Step 2: Acetoacetyl-[acp] <=> (3R)-3-Hydroxybutanoyl-[acyl-carrier protein]. Reaction R04533.
Step 3: (3R)-3-Hydroxybutanoyl-[acyl-carrier protein] <=> But-2-enoyl-[acyl-carrier protein]. (3R)-3-Hydroxybutanoyl-[acyl-carrier protein] <=> But-2-enoyl-[acyl-carrier protein] + H2O (R04428, EC 4.2.1.59). Catalysed by 3-hydroxyacyl-[acyl-carrier protein] dehydratase / trans-2-decenoyl-[acyl-carrier protein] isomerase: fabA (NOR97_03035); 3-hydroxyacyl-[acyl-carrier-protein] dehydratase: fabZ (NOR97_07265).
Step 4: But-2-enoyl-[acyl-carrier protein] <=> Butyryl-[acp]. Reaction R04429 or R04430.
Step 5: Butyryl-[acp] + Malonyl-[acyl-carrier protein] <=> 3-Oxohexanoyl-[acp]. Butyryl-[acp] + Malonyl-[acyl-carrier protein] <=> 3-Oxohexanoyl-[acp] + CO2 + Acyl-carrier protein (R04952, EC 2.3.1.179, 2.3.1.41). Catalysed by 3-oxoacyl-[acyl-carrier-protein] synthase I: fabB; 3-oxoacyl-[acyl-carrier-protein] synthase II: fabF.
Step 6: 3-Oxohexanoyl-[acp] <=> (3R)-3-Hydroxyhexanoyl-[acyl-carrier protein]. Reaction R04953.
Step 7: (3R)-3-Hydroxyhexanoyl-[acyl-carrier protein] <=> trans-Hex-2-enoyl-[acp]. (3R)-3-Hydroxyhexanoyl-[acyl-carrier protein] <=> trans-Hex-2-enoyl-[acp] + H2O (R04954, EC 4.2.1.59). Catalysed by 3-hydroxyacyl-[acyl-carrier protein] dehydratase / trans-2-decenoyl-[acyl-carrier protein] isomerase: fabA; 3-hydroxyacyl-[acyl-carrier-protein] dehydratase: fabZ.
Step 8: trans-Hex-2-enoyl-[acp] <=> Hexanoyl-[acp]. Reaction R04955 or R04956.
Step 9: Hexanoyl-[acp] + Malonyl-[acyl-carrier protein] <=> 3-Oxooctanoyl-[acp]. Hexanoyl-[acp] + Malonyl-[acyl-carrier protein] <=> 3-Oxooctanoyl-[acp] + CO2 + Acyl-carrier protein (R04957, EC 2.3.1.179, 2.3.1.41). Catalysed by 3-oxoacyl-[acyl-carrier-protein] synthase I: fabB; 3-oxoacyl-[acyl-carrier-protein] synthase II: fabF.
Step 10: 3-Oxooctanoyl-[acp] <=> (3R)-3-Hydroxyoctanoyl-[acyl-carrier protein]. Reaction R04536.
Step 11: (3R)-3-Hydroxyoctanoyl-[acyl-carrier protein] <=> trans-Oct-2-enoyl-[acp]. (3R)-3-Hydroxyoctanoyl-[acyl-carrier protein] <=> trans-Oct-2-enoyl-[acp] + H2O (R04537, EC 4.2.1.59). Catalysed by 3-hydroxyacyl-[acyl-carrier protein] dehydratase / trans-2-decenoyl-[acyl-carrier protein] isomerase: fabA; 3-hydroxyacyl-[acyl-carrier-protein] dehydratase: fabZ.
Step 12: trans-Oct-2-enoyl-[acp] <=> Octanoyl-[acp]. Reaction R04958 or R04959.
Step 13: Octanoyl-[acp] + Malonyl-[acyl-carrier protein] <=> 3-Oxodecanoyl-[acp]. Octanoyl-[acp] + Malonyl-[acyl-carrier protein] <=> 3-Oxodecanoyl-[acp] + CO2 + Acyl-carrier protein (R04960, EC 2.3.1.179, 2.3.1.41). Catalysed by 3-oxoacyl-[acyl-carrier-protein] synthase I: fabB; 3-oxoacyl-[acyl-carrier-protein] synthase II: fabF.
Step 14: 3-Oxodecanoyl-[acp] <=> (3R)-3-Hydroxydecanoyl-[acyl-carrier protein]. Reaction R04534.
Step 15: (3R)-3-Hydroxydecanoyl-[acyl-carrier protein] <=> trans-Dec-2-enoyl-[acp]. (3R)-3-Hydroxydecanoyl-[acyl-carrier protein] <=> trans-Dec-2-enoyl-[acp] + H2O (R04535, EC 4.2.1.59). Catalysed by 3-hydroxyacyl-[acyl-carrier protein] dehydratase / trans-2-decenoyl-[acyl-carrier protein] isomerase: fabA; 3-hydroxyacyl-[acyl-carrier-protein] dehydratase: fabZ.
Step 16: trans-Dec-2-enoyl-[acp] <=> Decanoyl-[acp]. Reaction R04961 or R04962.
Step 17: Decanoyl-[acp] + Malonyl-[acyl-carrier protein] <=> 3-Oxododecanoyl-[acp]. Decanoyl-[acp] + Malonyl-[acyl-carrier protein] <=> 3-Oxododecanoyl-[acp] + CO2 + Acyl-carrier protein (R04963, EC 2.3.1.179, 2.3.1.41). Catalysed by 3-oxoacyl-[acyl-carrier-protein] synthase I: fabB; 3-oxoacyl-[acyl-carrier-protein] synthase II: fabF.
Step 18: 3-Oxododecanoyl-[acp] <=> (3R)-3-Hydroxydodecanoyl-[acyl-carrier protein]. Reaction R04964.
Step 19: (3R)-3-Hydroxydodecanoyl-[acyl-carrier protein] <=> trans-Dodec-2-enoyl-[acp]. (3R)-3-Hydroxydodecanoyl-[acyl-carrier protein] <=> trans-Dodec-2-enoyl-[acp] + H2O (R04965, EC 4.2.1.59). Catalysed by 3-hydroxyacyl-[acyl-carrier protein] dehydratase / trans-2-decenoyl-[acyl-carrier protein] isomerase: fabA; 3-hydroxyacyl-[acyl-carrier-protein] dehydratase: fabZ.
Step 20: trans-Dodec-2-enoyl-[acp] <=> Dodecanoyl-[acyl-carrier protein]. Reaction R04724 or R04725.
Step 21: Dodecanoyl-[acyl-carrier protein] + Malonyl-[acyl-carrier protein] <=> 3-Oxotetradecanoyl-[acp]. Dodecanoyl-[acyl-carrier protein] + Malonyl-[acyl-carrier protein] <=> 3-Oxotetradecanoyl-[acp] + CO2 + Acyl-carrier protein (R04726, EC 2.3.1.179, 2.3.1.41). Catalysed by 3-oxoacyl-[acyl-carrier-protein] synthase I: fabB; 3-oxoacyl-[acyl-carrier-protein] synthase II: fabF.
Step 22: 3-Oxotetradecanoyl-[acp] <=> (3R)-3-Hydroxytetradecanoyl-[acyl-carrier protein]. Reaction R04566.
Step 23: (3R)-3-Hydroxytetradecanoyl-[acyl-carrier protein] <=> trans-Tetradec-2-enoyl-[acp]. (3R)-3-Hydroxytetradecanoyl-[acyl-carrier protein] <=> trans-Tetradec-2-enoyl-[acp] + H2O (R04568, EC 4.2.1.59). Catalysed by 3-hydroxyacyl-[acyl-carrier protein] dehydratase / trans-2-decenoyl-[acyl-carrier protein] isomerase: fabA; 3-hydroxyacyl-[acyl-carrier-protein] dehydratase: fabZ.
Step 24: trans-Tetradec-2-enoyl-[acp] <=> Tetradecanoyl-[acp]. Reaction R04966 or R04967.
Step 25: Tetradecanoyl-[acp] + Malonyl-[acyl-carrier protein] <=> 3-Oxohexadecanoyl-[acp]. Tetradecanoyl-[acp] + Malonyl-[acyl-carrier protein] <=> 3-Oxohexadecanoyl-[acp] + CO2 + Acyl-carrier protein (R04968, EC 2.3.1.179, 2.3.1.41). Catalysed by 3-oxoacyl-[acyl-carrier-protein] synthase I: fabB; 3-oxoacyl-[acyl-carrier-protein] synthase II: fabF.
Step 26: 3-Oxohexadecanoyl-[acp] <=> (3R)-3-Hydroxypalmitoyl-[acyl-carrier protein]. Reaction R04543.
Step 27: (3R)-3-Hydroxypalmitoyl-[acyl-carrier protein] <=> trans-Hexadec-2-enoyl-[acp]. (3R)-3-Hydroxypalmitoyl-[acyl-carrier protein] <=> trans-Hexadec-2-enoyl-[acp] + H2O (R04544, EC 4.2.1.59). Catalysed by 3-hydroxyacyl-[acyl-carrier protein] dehydratase / trans-2-decenoyl-[acyl-carrier protein] isomerase: fabA; 3-hydroxyacyl-[acyl-carrier-protein] dehydratase: fabZ.
Step 28: trans-Hexadec-2-enoyl-[acp] <=> Hexadecanoyl-[acp]. Reaction R04969 or R04970.

Ethylmalonyl pathway (module M00373, complete in this genome):
Step 1: Acetyl-CoA <=> Acetoacetyl-CoA. 2 Acetyl-CoA <=> CoA + Acetoacetyl-CoA (R00238, EC 2.3.1.9). Catalysed by acetyl-CoA C-acetyltransferase: NOR97_00840, NOR97_04270, NOR97_13450, NOR97_16370.
Step 2: Acetoacetyl-CoA <=> (R)-3-Hydroxybutanoyl-CoA. (R)-3-Hydroxybutanoyl-CoA + NADP+ <=> Acetoacetyl-CoA + NADPH + H+ (R01977, EC 1.1.1.36). Catalysed by acetoacetyl-CoA reductase: phbB (NOR97_00835).
Step 3: (R)-3-Hydroxybutanoyl-CoA <=> Crotonoyl-CoA. (R)-3-Hydroxybutanoyl-CoA <=> Crotonoyl-CoA + H2O (R03027, EC 4.2.1.55). Catalysed by 3-hydroxybutyryl-CoA dehydratase: NOR97_12380.
Step 4: Crotonoyl-CoA <=> (2S)-Ethylmalonyl-CoA. (2S)-Ethylmalonyl-CoA + NADP+ <=> Crotonoyl-CoA + CO2 + NADPH + H+ (R09291, EC 1.3.1.85). Catalysed by crotonyl-CoA carboxylase/reductase: ccrA (NOR97_01100).
Step 5: (2S)-Ethylmalonyl-CoA <=> (2R)-Ethylmalonyl-CoA (R09979, EC 5.1.99.1). Catalysed by methylmalonyl-CoA/ethylmalonyl-CoA epimerase: mce (NOR97_12155).
Step 6: (2R)-Ethylmalonyl-CoA <=> (2S)-Methylsuccinyl-CoA (R09292, EC 5.4.99.63). Catalysed by ethylmalonyl-CoA mutase: NOR97_01090.
Step 7: (2S)-Methylsuccinyl-CoA <=> 2-Methylfumaryl-CoA. Reaction R09293.
Step 8: 2-Methylfumaryl-CoA <=> L-erythro-3-Methylmalyl-CoA. L-erythro-3-Methylmalyl-CoA <=> 2-Methylfumaryl-CoA + H2O (R05076, EC 4.2.1.148). Catalysed by 2-methylfumaryl-CoA hydratase: NOR97_01025.
Step 9: L-erythro-3-Methylmalyl-CoA <=> Propanoyl-CoA + Glyoxylate. Propanoyl-CoA + Glyoxylate <=> L-erythro-3-Methylmalyl-CoA (R00934, EC 4.1.3.24). Catalysed by malyl-CoA/(S)-citramalyl-CoA lyase: NOR97_12580, NOR97_17625.
Step 10: Glyoxylate <=> L-Malyl-CoA. L-Malyl-CoA <=> Acetyl-CoA + Glyoxylate (R00473, EC 4.1.3.24). Catalysed by malyl-CoA/(S)-citramalyl-CoA lyase: NOR97_12580, NOR97_17625.
Step 11: L-Malyl-CoA <=> (S)-Malate. L-Malyl-CoA + H2O <=> (S)-Malate + CoA (R10612, EC 3.1.2.30). Catalysed by (3S)-malyl-CoA thioesterase: NOR97_01010.
Step 12: From the product of step 9: Propanoyl-CoA <=> (S)-Methylmalonyl-CoA. Reaction R01859.
Step 13: (S)-Methylmalonyl-CoA <=> (R)-Methylmalonyl-CoA. (R)-Methylmalonyl-CoA <=> (S)-Methylmalonyl-CoA (R02765, EC 5.1.99.1). Catalysed by methylmalonyl-CoA/ethylmalonyl-CoA epimerase: mce.
Step 14: (R)-Methylmalonyl-CoA <=> Succinyl-CoA (R00833, EC 5.4.99.2). Catalysed by methylmalonyl-CoA mutase: scpA (NOR97_11035).

De novo purine biosynthesis, PRPP + glutamine => IMP (module M00048, complete in this genome):
Step 1: 5-Phospho-alpha-D-ribose 1-diphosphate + L-Glutamine <=> 5-Phosphoribosylamine. 5-Phosphoribosylamine + Diphosphate + L-Glutamate <=> L-Glutamine + 5-Phospho-alpha-D-ribose 1-diphosphate + H2O (R01072, EC 2.4.2.14). Catalysed by amidophosphoribosyltransferase: purF (NOR97_08625).
Step 2: 5-Phosphoribosylamine <=> 5'-Phosphoribosylglycinamide. ATP + 5-Phosphoribosylamine + Glycine <=> ADP + Orthophosphate + 5'-Phosphoribosylglycinamide (R04144, EC 6.3.4.13). Catalysed by phosphoribosylamine---glycine ligase: purD (NOR97_05515).
Step 3: 5'-Phosphoribosylglycinamide <=> 5'-Phosphoribosyl-N-formylglycinamide. 10-Formyltetrahydrofolate + 5'-Phosphoribosylglycinamide <=> Tetrahydrofolate + 5'-Phosphoribosyl-N-formylglycinamide (R04325, EC 2.1.2.2). Catalysed by phosphoribosylglycinamide formyltransferase 1: purN (NOR97_08265).
Step 4: 5'-Phosphoribosyl-N-formylglycinamide <=> 2-(Formamido)-N1-(5'-phosphoribosyl)acetamidine. ATP + 5'-Phosphoribosyl-N-formylglycinamide + L-Glutamine + H2O <=> ADP + Orthophosphate + 2-(Formamido)-N1-(5'-phosphoribosyl)acetamidine + L-Glutamate (R04463, EC 6.3.5.3). Catalysed by phosphoribosylformylglycinamidine synthase subunit PurS: purS (NOR97_07070); phosphoribosylformylglycinamidine synthase subunit PurQ / glutaminase: purQ (NOR97_07080); phosphoribosylformylglycinamidine synthase subunit PurL: purL (NOR97_06985).
Step 5: 2-(Formamido)-N1-(5'-phosphoribosyl)acetamidine <=> Aminoimidazole ribotide. ATP + 2-(Formamido)-N1-(5'-phosphoribosyl)acetamidine <=> ADP + Orthophosphate + Aminoimidazole ribotide (R04208, EC 6.3.3.1). Catalysed by phosphoribosylformylglycinamidine cyclo-ligase: purM (NOR97_08270).
Step 6: Aminoimidazole ribotide <=> 5-Carboxyamino-1-(5-phospho-D-ribosyl)imidazole. ATP + Aminoimidazole ribotide + HCO3- <=> ADP + Orthophosphate + 5-Carboxyamino-1-(5-phospho-D-ribosyl)imidazole (R07404, EC 6.3.4.18). Catalysed by 5-(carboxyamino)imidazole ribonucleotide synthase: NOR97_12325.
Step 7: 5-Carboxyamino-1-(5-phospho-D-ribosyl)imidazole <=> 1-(5-Phospho-D-ribosyl)-5-amino-4-imidazolecarboxylate (R07405, EC 5.4.99.18). Catalysed by 5-(carboxyamino)imidazole ribonucleotide mutase: purE (NOR97_12315).
Step 8: 1-(5-Phospho-D-ribosyl)-5-amino-4-imidazolecarboxylate <=> 1-(5'-Phosphoribosyl)-5-amino-4-(N-succinocarboxamide)-imidazole. ATP + 1-(5-Phospho-D-ribosyl)-5-amino-4-imidazolecarboxylate + L-Aspartate <=> ADP + Orthophosphate + 1-(5'-Phosphoribosyl)-5-amino-4-(N-succinocarboxamide)-imidazole (R04591, EC 6.3.2.6). Catalysed by phosphoribosylaminoimidazole-succinocarboxamide synthase: NOR97_07060.
Step 9: 1-(5'-Phosphoribosyl)-5-amino-4-(N-succinocarboxamide)-imidazole <=> 1-(5'-Phosphoribosyl)-5-amino-4-imidazolecarboxamide. 1-(5'-Phosphoribosyl)-5-amino-4-(N-succinocarboxamide)-imidazole <=> Fumarate + 1-(5'-Phosphoribosyl)-5-amino-4-imidazolecarboxamide (R04559, EC 4.3.2.2). Catalysed by adenylosuccinate lyase: purB (NOR97_09655).
Step 10: 1-(5'-Phosphoribosyl)-5-amino-4-imidazolecarboxamide <=> 1-(5'-Phosphoribosyl)-5-formamido-4-imidazolecarboxamide. 10-Formyltetrahydrofolate + 1-(5'-Phosphoribosyl)-5-amino-4-imidazolecarboxamide <=> Tetrahydrofolate + 1-(5'-Phosphoribosyl)-5-formamido-4-imidazolecarboxamide (R04560, EC 2.1.2.3). Catalysed by phosphoribosylaminoimidazolecarboxamide formyltransferase / IMP cyclohydrolase: purH (NOR97_14065).
Step 11: 1-(5'-Phosphoribosyl)-5-formamido-4-imidazolecarboxamide <=> IMP. IMP + H2O <=> 1-(5'-Phosphoribosyl)-5-formamido-4-imidazolecarboxamide (R01127, EC 3.5.4.10). Catalysed by phosphoribosylaminoimidazolecarboxamide formyltransferase / IMP cyclohydrolase: purH.

Valine/isoleucine biosynthesis, pyruvate => valine / 2-oxobutanoate => isoleucine (module M00019, complete in this genome):
Step 1: Pyruvate <=> (S)-2-Acetolactate. (S)-2-Acetolactate + CO2 <=> 2 Pyruvate (R00226, EC 2.2.1.6). Catalysed by acetolactate synthase I/II/III large subunit: NOR97_04420, NOR97_09200, NOR97_12640, NOR97_12740, NOR97_17510; acetolactate synthase I/III small subunit: ilvN (NOR97_09205).
Step 2: (S)-2-Acetolactate <=> 3-Hydroxy-3-methyl-2-oxobutanoic acid (R05071, EC 1.1.1.86). Catalysed by ketol-acid reductoisomerase: ilvC (NOR97_05635).
Step 3: 3-Hydroxy-3-methyl-2-oxobutanoic acid => (R)-2,3-Dihydroxy-3-methylbutanoate. (R)-2,3-Dihydroxy-3-methylbutanoate + NADP+ <=> 3-Hydroxy-3-methyl-2-oxobutanoic acid + NADPH + H+ (R04440, EC 1.1.1.86). Catalysed by ketol-acid reductoisomerase: ilvC.
* Alternative to steps 2-3: (S)-2-Acetolactate => (R)-2,3-Dihydroxy-3-methylbutanoate. (R)-2,3-Dihydroxy-3-methylbutanoate + NADP+ <=> (S)-2-Acetolactate + NADPH + H+ (R04439, EC 1.1.1.86). Catalysed by ketol-acid reductoisomerase: ilvC.
Step 4: (R)-2,3-Dihydroxy-3-methylbutanoate <=> 3-Methyl-2-oxobutanoic acid. (R)-2,3-Dihydroxy-3-methylbutanoate <=> 3-Methyl-2-oxobutanoic acid + H2O (R04441, EC 4.2.1.9). Catalysed by dihydroxy-acid dehydratase: ilvD (NOR97_15905).
Step 5: 3-Methyl-2-oxobutanoic acid <=> L-Valine. Reaction R01214.
Step 6: New starting compound: 2-Oxobutanoate <=> (S)-2-Aceto-2-hydroxybutanoate. Pyruvate + 2-Oxobutanoate <=> (S)-2-Aceto-2-hydroxybutanoate + CO2 (R08648, EC 2.2.1.6). Catalysed by acetolactate synthase I/II/III large subunit: NOR97_04420, NOR97_09200, NOR97_12640, NOR97_12740, NOR97_17510; acetolactate synthase I/III small subunit: ilvN.
Step 7: (S)-2-Aceto-2-hydroxybutanoate <=> (R)-3-Hydroxy-3-methyl-2-oxopentanoate (R05069, EC 1.1.1.86). Catalysed by ketol-acid reductoisomerase: ilvC.
Step 8: (R)-3-Hydroxy-3-methyl-2-oxopentanoate => (R)-2,3-Dihydroxy-3-methylpentanoate. (R)-2,3-Dihydroxy-3-methylpentanoate + NADP+ <=> (R)-3-Hydroxy-3-methyl-2-oxopentanoate + NADPH + H+ (R05068, EC 1.1.1.86). Catalysed by ketol-acid reductoisomerase: ilvC.
Step 9: (R)-2,3-Dihydroxy-3-methylpentanoate <=> (S)-3-Methyl-2-oxopentanoic acid. (R)-2,3-Dihydroxy-3-methylpentanoate <=> (S)-3-Methyl-2-oxopentanoic acid + H2O (R05070, EC 4.2.1.9). Catalysed by dihydroxy-acid dehydratase: ilvD.
Step 10: (S)-3-Methyl-2-oxopentanoic acid <=> L-Isoleucine. Reaction R02199.

Lysine biosynthesis, succinyl-DAP pathway, aspartate => lysine (module M00016, complete in this genome):
Step 1: L-Aspartate <=> 4-Phospho-L-aspartate. ATP + L-Aspartate <=> ADP + 4-Phospho-L-aspartate (R00480, EC 2.7.2.4). Catalysed by aspartate kinase: NOR97_03690.
Step 2: 4-Phospho-L-aspartate <=> L-Aspartate 4-semialdehyde. L-Aspartate 4-semialdehyde + Orthophosphate + NADP+ <=> 4-Phospho-L-aspartate + NADPH + H+ (R02291, EC 1.2.1.11). Catalysed by aspartate-semialdehyde dehydrogenase: NOR97_15795.
Step 3: L-Aspartate 4-semialdehyde <=> (2S,4S)-4-Hydroxy-2,3,4,5-tetrahydrodipicolinate. L-Aspartate 4-semialdehyde + Pyruvate <=> (2S,4S)-4-Hydroxy-2,3,4,5-tetrahydrodipicolinate + H2O (R10147, EC 4.3.3.7). Catalysed by 4-hydroxy-tetrahydrodipicolinate synthase: dapA (NOR97_13325).
Step 4: (2S,4S)-4-Hydroxy-2,3,4,5-tetrahydrodipicolinate <=> 2,3,4,5-Tetrahydrodipicolinate. 2,3,4,5-Tetrahydrodipicolinate + NAD+ + H2O <=> (2S,4S)-4-Hydroxy-2,3,4,5-tetrahydrodipicolinate + NADH + H+ (R04198, EC 1.17.1.8). Catalysed by 4-hydroxy-tetrahydrodipicolinate reductase: dapB (NOR97_14110). Alternatively: 2,3,4,5-Tetrahydrodipicolinate + NADP+ + H2O <=> (2S,4S)-4-Hydroxy-2,3,4,5-tetrahydrodipicolinate + NADPH + H+ (R04199, EC 1.17.1.8). Catalysed by 4-hydroxy-tetrahydrodipicolinate reductase: dapB.
Step 5: 2,3,4,5-Tetrahydrodipicolinate <=> N-Succinyl-2-L-amino-6-oxoheptanedioate. Succinyl-CoA + 2,3,4,5-Tetrahydrodipicolinate + H2O <=> CoA + N-Succinyl-2-L-amino-6-oxoheptanedioate (R04365, EC 2.3.1.117). Catalysed by 2,3,4,5-tetrahydropyridine-2,6-dicarboxylate N-succinyltransferase: dapD (NOR97_13815).
Step 6: N-Succinyl-2-L-amino-6-oxoheptanedioate <=> N-Succinyl-LL-2,6-diaminoheptanedioate. Reaction R04475.
Step 7: N-Succinyl-LL-2,6-diaminoheptanedioate <=> LL-2,6-Diaminoheptanedioate. N-Succinyl-LL-2,6-diaminoheptanedioate + H2O <=> Succinate + LL-2,6-Diaminoheptanedioate (R02734, EC 3.5.1.18). Catalysed by succinyl-diaminopimelate desuccinylase: dapE (NOR97_13795).
Step 8: LL-2,6-Diaminoheptanedioate <=> meso-2,6-Diaminoheptanedioate (R02735, EC 5.1.1.7). Catalysed by diaminopimelate epimerase: dapF (NOR97_14840).
Step 9: meso-2,6-Diaminoheptanedioate <=> L-Lysine. meso-2,6-Diaminoheptanedioate <=> L-Lysine + CO2 (R00451, EC 4.1.1.20). Catalysed by diaminopimelate decarboxylase: lysA (NOR97_00905).

Gluconeogenesis, oxaloacetate => fructose-6P (module M00003, complete in this genome):
Step 1: Oxaloacetate <=> Phosphoenolpyruvate. ATP + Oxaloacetate <=> ADP + Phosphoenolpyruvate + CO2 (R00341, EC 4.1.1.49). Catalysed by phosphoenolpyruvate carboxykinase (ATP): NOR97_02700.
Step 2: Phosphoenolpyruvate <=> 2-Phospho-D-glycerate. 2-Phospho-D-glycerate <=> Phosphoenolpyruvate + H2O (R00658, EC 4.2.1.11). Catalysed by enolase 1/2/3: eno (NOR97_08880).
Step 3: 2-Phospho-D-glycerate <=> 3-Phospho-D-glycerate (R01518, EC 5.4.2.12). Catalysed by 2,3-bisphosphoglycerate-independent phosphoglycerate mutase: gpmI (NOR97_18895).
Step 4: 3-Phospho-D-glycerate <=> 3-Phospho-D-glyceroyl phosphate. ATP + 3-Phospho-D-glycerate <=> ADP + 3-Phospho-D-glyceroyl phosphate (R01512, EC 2.7.2.3). Catalysed by phosphoglycerate kinase: NOR97_09360.
Step 5: 3-Phospho-D-glyceroyl phosphate <=> D-Glyceraldehyde 3-phosphate. D-Glyceraldehyde 3-phosphate + Orthophosphate + NAD+ <=> 3-Phospho-D-glyceroyl phosphate + NADH + H+ (R01061, EC 1.2.1.12). Catalysed by glyceraldehyde 3-phosphate dehydrogenase (phosphorylating): NOR97_03225, gap (NOR97_06935), gap (NOR97_06945).
Step 6: D-Glyceraldehyde 3-phosphate <=> Glycerone phosphate (R01015, EC 5.3.1.1). Catalysed by triosephosphate isomerase (TIM): tpiA (NOR97_06800).
Step 7: Glycerone phosphate + D-Glyceraldehyde 3-phosphate <=> D-Fructose 1,6-bisphosphate. D-Fructose 1,6-bisphosphate <=> Glycerone phosphate + D-Glyceraldehyde 3-phosphate (R01068, EC 4.1.2.13). Catalysed by fructose-bisphosphate aldolase, class I: NOR97_07120; fructose-bisphosphate aldolase, class II: NOR97_01880.
Step 8: D-Fructose 1,6-bisphosphate <=> D-Fructose 6-phosphate. D-Fructose 1,6-bisphosphate + H2O <=> D-Fructose 6-phosphate + Orthophosphate (R00762, EC 3.1.3.11). Catalysed by fructose-1,6-bisphosphatase II / sedoheptulose-1,7-bisphosphatase: glpX (NOR97_05170).

Cobalamin biosynthesis, cobyrinate a,c-diamide => cobalamin (module M00122, complete in this genome):
Step 1: Cob(II)yrinate a,c diamide <=> Adenosyl cobyrinate a,c diamide. 2 ATP + 2 Cob(II)yrinate a,c diamide + [Reduced NADPH---hemoprotein reductase] <=> 2 Triphosphate + 2 Adenosyl cobyrinate a,c diamide + [Oxidized NADPH---hemoprotein reductase] (R12184, EC 2.5.1.17). Catalysed by cob(I)alamin adenosyltransferase: cobO (NOR97_14900).
Step 2: Adenosyl cobyrinate a,c diamide <=> Adenosyl cobyrinate hexaamide. Reaction R05225.
Step 3: Adenosyl cobyrinate hexaamide <=> Adenosyl cobinamide. ATP + Adenosyl cobyrinate hexaamide + (R)-1-Aminopropan-2-ol <=> ADP + Orthophosphate + Adenosyl cobinamide (R07302, EC 6.3.1.10). Catalysed by cobalamin biosynthesis protein CobC: cobD (NOR97_02495); adenosylcobinamide-phosphate synthase: cbiB (NOR97_02490).
Step 4: Adenosyl cobinamide <=> Adenosyl cobinamide phosphate. Adenosyl cobinamide + ATP <=> Adenosyl cobinamide phosphate + ADP (R05221, EC 2.7.1.156). Catalysed by adenosylcobinamide kinase / adenosylcobinamide-phosphate guanylyltransferase: cobU (NOR97_01245). Alternatively: Adenosyl cobinamide + GTP <=> Adenosyl cobinamide phosphate + GDP (R06558, EC 2.7.1.156). Catalysed by adenosylcobinamide kinase / adenosylcobinamide-phosphate guanylyltransferase: cobU.
* Alternative to steps 3-4: Adenosyl cobyrinate hexaamide <=> Adenosyl cobinamide phosphate. Adenosyl cobyrinate hexaamide + D-1-Aminopropan-2-ol O-phosphate + ATP <=> Adenosyl cobinamide phosphate + ADP + Orthophosphate (R06529, EC 6.3.1.10). Catalysed by cobalamin biosynthesis protein CobC: cobD; adenosylcobinamide-phosphate synthase: cbiB.
Step 5: Adenosyl cobinamide phosphate <=> Adenosine-GDP-cobinamide. Adenosyl cobinamide phosphate + GTP <=> Adenosine-GDP-cobinamide + Diphosphate (R05222, EC 2.7.7.62). Catalysed by adenosylcobinamide kinase / adenosylcobinamide-phosphate guanylyltransferase: cobU.
Step 6: New starting compound: Dimethylbenzimidazole <=> N1-(5-Phospho-alpha-D-ribosyl)-5,6-dimethylbenzimidazole. Nicotinate D-ribonucleotide + Dimethylbenzimidazole <=> Nicotinate + N1-(5-Phospho-alpha-D-ribosyl)-5,6-dimethylbenzimidazole + H+ (R04148, EC 2.4.2.21). Catalysed by nicotinate-nucleotide--dimethylbenzimidazole phosphoribosyltransferase: cobT (NOR97_05930).
Step 7: N1-(5-Phospho-alpha-D-ribosyl)-5,6-dimethylbenzimidazole <=> alpha-Ribazole. Reaction R04594.
Step 8: Adenosine-GDP-cobinamide + alpha-Ribazole <=> Cobamide coenzyme. Cobamide coenzyme + GMP <=> Adenosine-GDP-cobinamide + alpha-Ribazole (R05223, EC 2.7.8.26). Catalysed by adenosylcobinamide-GDP ribazoletransferase: cobS (NOR97_05925).

C5 isoprenoid biosynthesis, non-mevalonate pathway (module M00096, complete in this genome):
Step 1: D-Glyceraldehyde 3-phosphate + Pyruvate <=> 1-Deoxy-D-xylulose 5-phosphate. Pyruvate + D-Glyceraldehyde 3-phosphate <=> 1-Deoxy-D-xylulose 5-phosphate + CO2 (R05636, EC 2.2.1.7). Catalysed by 1-deoxy-D-xylulose-5-phosphate synthase: dxs (NOR97_14930).
Step 2: 1-Deoxy-D-xylulose 5-phosphate <=> 2-C-Methyl-D-erythritol 4-phosphate. 2-C-Methyl-D-erythritol 4-phosphate + NADP+ <=> 1-Deoxy-D-xylulose 5-phosphate + NADPH + H+ (R05688, EC 1.1.1.267). Catalysed by 1-deoxy-D-xylulose-5-phosphate reductoisomerase: dxr (NOR97_07240).
Step 3: 2-C-Methyl-D-erythritol 4-phosphate <=> 4-(Cytidine 5'-diphospho)-2-C-methyl-D-erythritol. 2-C-Methyl-D-erythritol 4-phosphate + CTP <=> 4-(Cytidine 5'-diphospho)-2-C-methyl-D-erythritol + Diphosphate (R05633, EC 2.7.7.60). Catalysed by 2-C-methyl-D-erythritol 4-phosphate cytidylyltransferase / 2-C-methyl-D-erythritol 2,4-cyclodiphosphate synthase: NOR97_08530.
Step 4: 4-(Cytidine 5'-diphospho)-2-C-methyl-D-erythritol <=> 2-Phospho-4-(cytidine 5'-diphospho)-2-C-methyl-D-erythritol. Reaction R05634.
Step 5: 2-Phospho-4-(cytidine 5'-diphospho)-2-C-methyl-D-erythritol <=> 2-C-Methyl-D-erythritol 2,4-cyclodiphosphate. 2-Phospho-4-(cytidine 5'-diphospho)-2-C-methyl-D-erythritol <=> 2-C-Methyl-D-erythritol 2,4-cyclodiphosphate + CMP (R05637, EC 4.6.1.12). Catalysed by 2-C-methyl-D-erythritol 4-phosphate cytidylyltransferase / 2-C-methyl-D-erythritol 2,4-cyclodiphosphate synthase: NOR97_08530.
Step 6: 2-C-Methyl-D-erythritol 2,4-cyclodiphosphate <=> 1-Hydroxy-2-methyl-2-butenyl 4-diphosphate. 2-C-Methyl-D-erythritol 2,4-cyclodiphosphate + 2 Reduced ferredoxin <=> 1-Hydroxy-2-methyl-2-butenyl 4-diphosphate + H2O + 2 Oxidized ferredoxin (R08689, EC 1.17.7.1). Catalysed by (E)-4-hydroxy-3-methylbut-2-enyl-diphosphate synthase: ispG (NOR97_09270). Alternatively: 1-Hydroxy-2-methyl-2-butenyl 4-diphosphate + H2O + Oxidized flavodoxin <=> 2-C-Methyl-D-erythritol 2,4-cyclodiphosphate + Reduced flavodoxin (R10859, EC 1.17.7.3). Catalysed by (E)-4-hydroxy-3-methylbut-2-enyl-diphosphate synthase: ispG.
Step 7: 1-Hydroxy-2-methyl-2-butenyl 4-diphosphate <=> Isopentenyl diphosphate. 1-Hydroxy-2-methyl-2-butenyl 4-diphosphate + 2 Reduced ferredoxin + 2 H+ <=> Isopentenyl diphosphate + 2 Oxidized ferredoxin + H2O (R05884, EC 1.17.7.4). Catalysed by 4-hydroxy-3-methylbut-2-en-1-yl diphosphate reductase: ispH (NOR97_02575).
Step 8: Isopentenyl diphosphate <=> Dimethylallyl diphosphate (R01123, EC 5.3.3.2). Catalysed by isopentenyl-diphosphate Delta-isomerase: idi (NOR97_14525).

Citrate cycle, first carbon oxidation, oxaloacetate => 2-oxoglutarate (module M00010, complete in this genome):
Step 1: Oxaloacetate + Acetyl-CoA <=> Citrate. Citrate + CoA <=> Acetyl-CoA + H2O + Oxaloacetate (R00351, EC 2.3.3.1). Catalysed by citrate synthase: gltA (NOR97_08225).
Step 2: Citrate <=> Isocitrate. Citrate <=> cis-Aconitate + H2O (R01325, EC 4.2.1.3). Catalysed by aconitate hydratase 2 / 2-methylisocitrate dehydratase: NOR97_00200; aconitate hydratase A / 2-methylisocitrate dehydratase: acnA (NOR97_09680). Then: Isocitrate <=> cis-Aconitate + H2O (R01900, EC 4.2.1.3). Catalysed by aconitate hydratase 2 / 2-methylisocitrate dehydratase: NOR97_00200; aconitate hydratase A / 2-methylisocitrate dehydratase: acnA. Alternatively: Citrate <=> Isocitrate (R01324, EC 4.2.1.3). Catalysed by aconitate hydratase 2 / 2-methylisocitrate dehydratase: NOR97_00200; aconitate hydratase A / 2-methylisocitrate dehydratase: acnA.
Step 3: Isocitrate <=> 2-Oxoglutarate. Isocitrate + NADP+ <=> Oxalosuccinate + NADPH + H+ (R01899, EC 1.1.1.42). Catalysed by isocitrate dehydrogenase: NOR97_18505. Then: Oxalosuccinate <=> 2-Oxoglutarate + CO2 (R00268, EC 1.1.1.42). Catalysed by isocitrate dehydrogenase: NOR97_18505. Alternatively: Isocitrate + NADP+ <=> 2-Oxoglutarate + CO2 + NADPH + H+ (R00267, EC 1.1.1.42). Catalysed by isocitrate dehydrogenase: NOR97_18505.

NAD biosynthesis, aspartate => quinolinate => NAD (module M00115, complete in this genome):
Step 1: L-Aspartate <=> Iminoaspartate. L-Aspartate + Oxygen <=> Iminoaspartate + Hydrogen peroxide (R00481, EC 1.4.3.16). Catalysed by L-aspartate oxidase: NOR97_18755. Alternatively: L-Aspartate + NAD+ <=> Iminoaspartate + NADH + H+ (R07410, EC 1.4.1.21). Catalysed by aspartate dehydrogenase: NOR97_17985. Alternatively: L-Aspartate + NADP+ <=> Iminoaspartate + NADPH + H+ (R07407, EC 1.4.1.21). Catalysed by aspartate dehydrogenase: NOR97_17985.
Step 2: Iminoaspartate <=> Quinolinate. Quinolinate + 2 H2O + Orthophosphate <=> Iminoaspartate + Glycerone phosphate (R04292, EC 2.5.1.72). Catalysed by quinolinate synthase: nadA (NOR97_18760).
Step 3: Quinolinate <=> Nicotinate D-ribonucleotide. Nicotinate D-ribonucleotide + Diphosphate + CO2 <=> Quinolinate + 5-Phospho-alpha-D-ribose 1-diphosphate (R03348, EC 2.4.2.19). Catalysed by nicotinate-nucleotide pyrophosphorylase (carboxylating): nadC (NOR97_18750).
Step 4: Nicotinate D-ribonucleotide <=> Deamino-NAD+. ATP + Nicotinate D-ribonucleotide <=> Diphosphate + Deamino-NAD+ (R03005, EC 2.7.7.18). Catalysed by nicotinate-nucleotide adenylyltransferase: NOR97_01725.
Step 5: Deamino-NAD+ <=> NAD+. ATP + Deamino-NAD+ + Ammonia <=> AMP + Diphosphate + NAD+ (R00189, EC 6.3.1.5). Catalysed by NAD+ synthase: NOR97_01330.

Denitrification, nitrate => nitrogen (module M00529, complete in this genome):
Step 1: Nitrate <=> Nitrite. Nitrite + Acceptor + H2O <=> Nitrate + Reduced acceptor (R00798, EC 1.7.99.-). Catalysed by nitrate reductase (cytochrome): napA (NOR97_17770); nitrate reductase (cytochrome), electron transfer subunit: NOR97_17755.
* Alternative to step 1: Nitrate <=> Nitrite. 2 Ferrocytochrome + Nitrate <=> 2 Ferricytochrome + Nitrite + H2O (R03071, EC 1.9.6.1). Catalysed by nitrate reductase (cytochrome): napA.
Step 2: Nitrite <=> Nitric oxide. Nitric oxide + H2O + Ferricytochrome c <=> Nitrite + Ferrocytochrome c + H+ (R00783, EC 1.7.2.1). Catalysed by nitrite reductase (NO-forming) / hydroxylamine reductase: NOR97_17885. Alternatively: Nitric oxide + H2O + Oxidized azurin <=> Nitrite + Reduced azurin + H+ (R00785, EC 1.7.2.1). Catalysed by nitrite reductase (NO-forming) / hydroxylamine reductase: NOR97_17885.
Step 3: Nitric oxide <=> Nitrous oxide. 2 Nitric oxide + 2 Ferrocytochrome c + 2 H+ <=> Nitrous oxide + 2 Ferricytochrome c + H2O (R00294, EC 1.7.2.5). Catalysed by nitric oxide reductase subunit C: NOR97_17900; nitric oxide reductase subunit B: NOR97_17905.
Step 4: Nitrous oxide <=> Nitrogen. Nitrogen + 2 Ferricytochrome c + H2O <=> Nitrous oxide + 2 Ferrocytochrome c + 2 H+ (R02804, EC 1.7.2.4). Catalysed by nitrous-oxide reductase: nosZ (NOR97_17810).

Adenine ribonucleotide degradation, AMP => Urate (module M00958, complete in this genome):
Step 1: AMP <=> IMP. Reaction R00181.
Step 2: IMP <=> Inosine. IMP + H2O <=> Inosine + Orthophosphate (R01126, EC 3.1.3.5). Catalysed by 5'/3'-nucleotidase: surE (NOR97_08680); 5'-nucleotidase / UDP-sugar diphosphatase: NOR97_04335.
Step 3: From the substrate of step 1: AMP <=> Adenosine. AMP + H2O <=> Adenosine + Orthophosphate (R00183, EC 3.1.3.5). Catalysed by 5'/3'-nucleotidase: surE; 5'-nucleotidase / UDP-sugar diphosphatase: NOR97_04335.
Step 4: Adenosine <=> Inosine. Adenosine + H2O <=> Inosine + Ammonia (R01560, EC 3.5.4.4). Catalysed by adenosine deaminase: NOR97_04235; purine-nucleoside/S-methyl-5'-thioadenosine phosphorylase / adenosine deaminase: pgeF (NOR97_12260).
Step 5: Inosine <=> Hypoxanthine. Inosine + Orthophosphate <=> Hypoxanthine + alpha-D-Ribose 1-phosphate (R01863, EC 2.4.2.1). Catalysed by purine-nucleoside phosphorylase: deoD (NOR97_01080); purine-nucleoside/S-methyl-5'-thioadenosine phosphorylase / adenosine deaminase: pgeF.
Step 6: Hypoxanthine <=> Xanthine. Hypoxanthine + NAD+ + H2O <=> Xanthine + NADH + H+ (R01768, EC 1.17.1.4). Catalysed by xanthine dehydrogenase FAD-binding subunit: NOR97_11855; xanthine dehydrogenase small subunit: xdhA (NOR97_16925), xdhA (NOR97_19315); xanthine dehydrogenase large subunit: xdhB (NOR97_16920), xdhB (NOR97_19320).
Step 7: Xanthine <=> Urate. Xanthine + NAD+ + H2O <=> Urate + NADH + H+ (R02103, EC 1.17.1.4). Catalysed by xanthine dehydrogenase FAD-binding subunit: NOR97_11855; xanthine dehydrogenase small subunit: xdhA; xanthine dehydrogenase large subunit: xdhB.

UDP-MurNAc biosynthesis, Fru-6P => UDP-MurNAc (module M00995, complete in this genome):
Step 1: D-Fructose 6-phosphate <=> D-Glucosamine 6-phosphate. Reaction R00768.
Step 2: D-Glucosamine 6-phosphate <=> alpha-D-Glucosamine 1-phosphate. alpha-D-Glucosamine 1-phosphate <=> D-Glucosamine 6-phosphate (R02060, EC 5.4.2.10). Catalysed by phosphoglucosamine mutase: glmM (NOR97_05625).
Step 3: alpha-D-Glucosamine 1-phosphate <=> N-Acetyl-alpha-D-glucosamine 1-phosphate. Acetyl-CoA + alpha-D-Glucosamine 1-phosphate <=> CoA + N-Acetyl-alpha-D-glucosamine 1-phosphate (R05332, EC 2.3.1.157). Catalysed by bifunctional UDP-N-acetylglucosamine pyrophosphorylase / glucosamine-1-phosphate N-acetyltransferase: glmU (NOR97_10425).
Step 4: N-Acetyl-alpha-D-glucosamine 1-phosphate <=> UDP-N-acetyl-alpha-D-glucosamine. UTP + N-Acetyl-alpha-D-glucosamine 1-phosphate <=> Diphosphate + UDP-N-acetyl-alpha-D-glucosamine (R00416, EC 2.7.7.23). Catalysed by bifunctional UDP-N-acetylglucosamine pyrophosphorylase / glucosamine-1-phosphate N-acetyltransferase: glmU.
